EMBL GEMs Ruminococcus torques ATCC 27756: genome-scale metabolic model of Ruminococcus torques ATCC 27756
Built automatically with CarveMe from the RefSeq genome (Machado et al. 2018, PMID 30192979).

The model has 1067 reactions, 837 metabolites and 470 genes. Metabolites by compartment: cytosol 630, extracellular space 105, periplasm 102.
The model file names no subsystems; reactions are grouped by the subsystem or pathway that their identifiers have in BiGG, VMH, KEGG or MetaCyc, so a group may be only a fragment of its pathway.

Subsystems (reactions, genes):
- Exchange and demand reactions: 107, 0
- Cell Envelope Biosynthesis: 94, 27
- Glycerophospholipid metabolism: 91, 8
- Cofactor and Prosthetic Group Biosynthesis: 91, 56
- Transport, Inner Membrane: 81, 24
- Nucleotide Salvage Pathway: 73, 37
- Alternate Carbon Metabolism: 69, 56
- Transport: 55, 52
- Transport, extracellular: 27, 8
- Inorganic Ion Transport and Metabolism: 24, 9
- Tyrosine, Tryptophan, and Phenylalanine Metabolism: 22, 27
- Transport, Outer Membrane Porin: 20, 1
- Purine and Pyrimidine Biosynthesis: 20, 23
- Glycolysis / Gluconeogenesis: 20, 33
- Arginine and proline metabolism: 18, 14
- Valine, leucine, and isoleucine metabolism: 15, 12
- Folate Metabolism: 13, 8
- Reactions with no subsystem: 12, 11
- Pyruvate metabolism: 10, 10
- Threonine and Lysine Metabolism: 10, 11
- Histidine metabolism: 9, 12
- Membrane Metabolism: 9, 0
- Citric Acid Cycle: 8, 7
- Cysteine Metabolism: 8, 7
- Carbohydrates and related molecules: 8, 4
- Pentose phosphate pathway: 8, 9
- Methionine Metabolism: 7, 5
- Alanine and Aspartate Metabolism: 7, 10
- Glycine and Serine Metabolism: 7, 10
- Energy Metabolism: 6, 5
- Amino Acid Metabolism: 6, 4
- 4 hydroxyphenylacetate catabolism: 5, 1
- Membrane Lipid Metabolism: 5, 4
- Amino acids and related molecules: 5, 4
- Oxidative Phosphorylation: 4, 3
- Anaplerotic Reactions: 4, 3
- Lipopolysaccharide Biosynthesis / Recycling: 4, 0
- Lysine biosynthesis: 3, 2
- Nucleotide Metabolism: 3, 3
- Methylglyoxal Metabolism: 3, 5
- Fatty Acid Metabolism: 3, 0
- Glycine, serine, alanine, and threonine metabolism: 3, 2
- Tyrosine metabolism: 2, 0
- Tryptophan metabolism: 2, 1
- Nitrogen metabolism: 2, 1
- Aromatic Compound degradation: 2, 0
- Pyrimidine metabolism: 2, 2
- Secondary transporters: 2, 1
- Folate biosynthesis: 2, 2
- Riboflavin metabolism: 2, 2
- Polyprenyl Metabolism: 2, 1
- Fructose and mannose metabolism: 2, 2
- Glutamate metabolism: 2, 3
- Transport, Outer Membrane: 2, 1
- Starch and sucrose metabolism: 2, 2
- Vitamins and Cofactor Biosynthesis: 2, 2
- Sugar Metabolism: 2, 0
- NAD Metabolism: 2, 2
- Biomass and maintenance functions: 2, 4
- Respiration: 2, 2
- Nucleotides and nucleic acids: 2, 1
- Pentose and glucuronate interconversions: 1, 1
- Nucleotides: 1, 1
- Coenzymes and prosthetic groups: 1, 0
- IMP Biosynthesis: 1, 0
- Glycerolipid metabolism: 1, 1
- Phenylalanine, tyrosine and tryptophan biosynthesis: 1, 2
- ATP-driven transport: 1, 3
- Glycine, serine and threonine metabolism: 1, 0
- Alternate Carbon and Nitrogen source, Amines and Polyamines Metabolism: 1, 0
- Other Amino Acid Metabolism: 1, 1
- Other function: 1, 1
- Fatty acid synthesis: 1, 0
- Galactose metabolism: 1, 1
- Glyoxylate Metabolism: 1, 1
- Calvin cycle/Pentose phosphate pathway: 1, 1
- Glutathione metabolism: 1, 1
- Nitrite metabolism: 1, 1
- Butanoate metabolism: 1, 0
- Murein Recycling: 1, 1
- Photosynthesis: 1, 1
- Nicotinate and nicotinamide metabolism: 1, 1
- Nitrate Reduction Pathway: 1, 0
- Sulfur metabolism: 1, 0
- Propanoate metabolism: 1, 1
- Central Metabolism: 1, 1
- Cofactor Metabolism: 1, 1
- Glycogen and sucrose metabolism: 1, 0
- Alanine, aspartate and glutamate metabolism: 1, 0
- Oxidoreduction of electron transfer metabolites: 1, 0
- FUM transport: 1, 1
- Cofactor and Prosthetic Group Metabolism: 1, 2
- Aminosugar metabolism: 1, 1

Biomass reaction Biomass reaction: 0.000215957 10-Formyltetrahydrofolate + 0.497466 L-Alanine + 0.000215957 S-Adenosyl-L-methionine + 0.286451 L-Arginine + 0.233442 L-Asparagine + 0.233442 L-Aspartate + 52.4155 ATP + 0.00504062 Calcium + 0.00504062 Chloride + 0.000557809 Coenzyme A + 9.68419e-05 Co2+ + 0.129292 CTP + 0.000686609 Cu2+ + 0.0886878 L-Cysteine + 0.0253397 DATP + 0.0261638 DCTP + 0.0261638 DGTP + 0.0253397 DTTP + 0.000215957 Flavin adenine dinucleotide oxidized + 0.00650293 Fe2+ + 0.00756142 Fe3+ + 0.254849 L-Glutamine + 0.254849 L-Glutamate + 0.59329 Glycine + 0.208303 GTP + 47.0666 H2O + 0.0917461 L-Histidine + 0.281354 L-Isoleucine + 0.189029 Potassium + 0.436303 L-Leucine + 0.332324 L-Lysine + 0.148832 L-Methionine + 0.00840103 Magnesium + 0.000215957 5,10-Methylenetetrahydrofolate + 0.000669178 Mn2+ + 9.68419e-05 Menaquinol 8 + 0.00177318 Nicotinamide adenine dinucleotide + 0.000432883 Nicotinamide adenine dinucleotide phosphate + 0.179414 L-Phenylalanine + 0.214074 L-Proline + 0.000215957 Pyridoxal 5'-phosphate + 0.000215957 Riboflavin + 0.208977 L-Serine + 0.004201 Sulfate + 0.000215957 5,6,7,8-Tetrahydrofolate + 0.000215957 Thiamine diphosphate + 0.245675 L-Threonine + 0.0550478 L-Tryptophan + 0.133541 L-Tyrosine + 0.0968419 Undecaprenyl-diphospho-N-acetylmuramoyl-(N-acetylglucosamine)-L-ala-D-glu-meso-2,6-diaminopimeloyl-D-ala-D-ala + 0.139553 UTP + 0.409798 L-Valine + 0.000330231 Zinc => 52.2462 ADP + 52.2462 H+ + 52.242 Phosphate + 0.749462 Diphosphate